Transport, ABC system in an organism or community that the file does not name
Subsystem of SRR9206455.asm1 (Gibbons-Lab/2021_microbiome_course_data), a genome-scale metabolic model of an organism or community that the file does not name. It holds 5 reactions and 5 genes.
The model file names no subsystems; reactions are grouped by the subsystem or pathway that their identifiers have in BiGG, VMH, KEGG or MetaCyc, so a group may be only a fragment of its pathway.

1. L Alaninylglutamate  LalaLglu  transport via ABC system  periplasm
   L-alanine-L-glutamate [periplasm] + ATP [cytosol] + H2O [cytosol] -> L-alanine-L-glutamate [cytosol] + ADP [cytosol] + H+ [cytosol] + Phosphate [cytosol]
   Genes: k141_14_135

2. Carnosine transport via ABC system  periplasm
   ATP [cytosol] + L-Carnosine [periplasm] + H2O [cytosol] -> ADP [cytosol] + L-Carnosine [cytosol] + H+ [cytosol] + Phosphate [cytosol]
   Genes: k141_14_135

3. Phenylacetaldehyde transport via ABC system  periplasm
   ATP [cytosol] + H2O [cytosol] + Phenylacetaldehyde [periplasm] -> ADP [cytosol] + H+ [cytosol] + Phenylacetaldehyde [cytosol] + Phosphate [cytosol]
   Genes: k141_26_72

4. Urea transport via ABC system (periplasm)
   ATP [cytosol] + H2O [cytosol] + Urea [periplasm] -> ADP [cytosol] + H+ [cytosol] + Phosphate [cytosol] + Urea [cytosol]
   Genes: (k141_30_15 and k141_62_2) or (k141_39_88 and k141_62_2)

5. Pentanesulfonate transport via ABC system  periplasm
   ATP [cytosol] + H2O [cytosol] + Pentanesulfonate [periplasm] -> ADP [cytosol] + H+ [cytosol] + Pentanesulfonate [cytosol] + Phosphate [cytosol]
   Genes: k141_62_2